One subsystem of Path2Models BMID000000141408, a genome-scale metabolic model of Thioalkalimicrobium cyclicum (strain DSM 14477 / JCM 11371 / ALM1): 3 reactions and 3 genes.
The model assigns no subsystems; reactions are grouped by the KEGG pathway of their KEGG reaction, so a group may be only a fragment of its pathway. Arrows are two-way because the pipeline did not curate directions.

1. S-adenosylmethioninamine:spermidine 3-aminopropyltransferase, EC 2.5.1.16, 2.5.1.22
   H(+) + 5'-S-methyl-5'-thioadenosine + spermine(4+) <=> spermidine(3+) + S-adenosylmethioninaminium  (intracellular)
   Genes: Thicy_0106

2. (R)-Pantoate:beta-alanine ligase (AMP-forming), EC 6.3.2.1
   H(+) + diphosphate(3-) + AMP + (R)-pantothenate <=> beta-alanine zwitterion + ATP + (R)-pantoate  (intracellular)
   Genes: Thicy_1242

3. L-aspartate 1-carboxy-lyase (beta-alanine-forming), EC 4.1.1.11, 4.1.1.15
   H(+) + L-aspartate(1-) <=> CO(2) + beta-alanine zwitterion  (intracellular)
   Genes: Thicy_1241

Genes: Thicy_0106, Thicy_1242, Thicy_1241

Subsystem: beta-Alanine metabolism